A KEGG organism pathway
Organism: Thalassotalea sp. PS06 (Prokaryotes > Bacteria > other Gammaproteobacteria > Thalassotalea)
Genes are placed on KEGG's reference pathway by orthology. The organism may not use every step.

[Reaction sequence 1]
1) D-Erythrose 4-phosphate <=> 4-Phospho-D-erythronate. D-Erythrose 4-phosphate + NAD+ + H2O <=> 4-Phospho-D-erythronate + NADH + H+ (R01825, EC 1.2.1.72). Catalysed by D-erythrose 4-phosphate dehydrogenase: FNC98_10985.
2) 4-Phospho-D-erythronate <=> 2-Oxo-3-hydroxy-4-phosphobutanoate. 4-Phospho-D-erythronate + NAD+ <=> 2-Oxo-3-hydroxy-4-phosphobutanoate + NADH + H+ (R04210, EC 1.1.1.290). Catalysed by erythronate-4-phosphate dehydrogenase: FNC98_11160.
3) 2-Oxo-3-hydroxy-4-phosphobutanoate <=> O-Phospho-4-hydroxy-L-threonine. O-Phospho-4-hydroxy-L-threonine + 2-Oxoglutarate <=> 2-Oxo-3-hydroxy-4-phosphobutanoate + L-Glutamate (R05085, EC 2.6.1.52). Catalysed by phosphoserine aminotransferase: serC (FNC98_07075).
4) O-Phospho-4-hydroxy-L-threonine => 2-Amino-3-oxo-4-phosphonooxybutyrate. O-Phospho-4-hydroxy-L-threonine + NAD+ <=> 2-Amino-3-oxo-4-phosphonooxybutyrate + NADH + H+ (R05681, EC 1.1.1.262). Catalysed by 4-hydroxythreonine-4-phosphate dehydrogenase: pdxA (FNC98_13260).
5) 2-Amino-3-oxo-4-phosphonooxybutyrate => 3-Amino-2-oxopropyl phosphate. 2-Amino-3-oxo-4-phosphonooxybutyrate <=> 3-Amino-2-oxopropyl phosphate + CO2 (R07406, EC 1.1.1.262). Catalysed by 4-hydroxythreonine-4-phosphate dehydrogenase: pdxA.
6) 3-Amino-2-oxopropyl phosphate => Pyridoxine phosphate. 3-Amino-2-oxopropyl phosphate + 1-Deoxy-D-xylulose 5-phosphate <=> Pyridoxine phosphate + Orthophosphate + 2 H2O (R05838, EC 2.6.99.2). Catalysed by pyridoxine 5-phosphate synthase: pdxJ (FNC98_12065).
7) Pyridoxine phosphate => Pyridoxal phosphate. Pyridoxine phosphate + Oxygen <=> Hydrogen peroxide + Pyridoxal phosphate (R00278, EC 1.4.3.5). Catalysed by pyridoxamine 5'-phosphate oxidase: pdxH (FNC98_03815).

[Further reactions]
- O-Phospho-4-hydroxy-L-threonine => 4-Hydroxy-L-threonine. O-Phospho-4-hydroxy-L-threonine + H2O <=> 4-Hydroxy-L-threonine + Orthophosphate (R05086, EC 4.2.3.1). Catalysed by threonine synthase: thrC (FNC98_13365).
- Pyridoxine <=> Pyridoxal. Pyridoxine + Oxygen <=> Pyridoxal + Hydrogen peroxide (R01711, EC 1.4.3.5). Catalysed by pyridoxamine 5'-phosphate oxidase: pdxH.
- Pyridoxamine phosphate => Pyridoxal phosphate. Pyridoxamine phosphate + H2O + Oxygen <=> Pyridoxal phosphate + Ammonia + Hydrogen peroxide (R00277, EC 1.4.3.5). Catalysed by pyridoxamine 5'-phosphate oxidase: pdxH.
- Pyridoxamine <=> Pyridoxal. Pyridoxamine + H2O + Oxygen <=> Pyridoxal + Ammonia + Hydrogen peroxide (R01710, EC 1.4.3.5). Catalysed by pyridoxamine 5'-phosphate oxidase: pdxH.

Name of this pathway: Vitamin B6 metabolism - Thalassotalea sp. PS06
KEGG pathway thap00750
Class: Metabolism > Metabolism of cofactors and vitamins

[Modules complete in this genome]
- Pyridoxal phosphate biosynthesis, erythrose-4P => pyridoxal-P (M00124)
